Phenylalanine, tyrosine and tryptophan biosynthesis in Lacticaseibacillus paracasei subsp. paracasei Lpp41
Subsystem of Lactobacillus paracasei subsp. paracasei Lpp41 (Tjmoutinho/Lactobacillus), a genome-scale metabolic model of Lacticaseibacillus paracasei subsp. paracasei Lpp41. It holds 7 reactions and 12 genes.
The model file names no subsystems; reactions are grouped by the subsystem or pathway that their identifiers have in BiGG, VMH, KEGG or MetaCyc, so a group may be only a fragment of its pathway.

- NADP + Shikimate ⇌ NADPH + H+ + 3-Dehydroshikimate in the cytosol. Shikimate:NADP+ 3-oxidoreductase (EC 1.1.1.25, 1.1.1.282), encoded by 1256208_._3_._peg_._1129 or 1256208_._3_._peg_._1130 or 1256208_._3_._peg_._1132 or 1256208_._3_._peg_._2111.
- Oxaloacetate + Pretyrosine ⇌ L-Aspartate + Prephenate in the cytosol. L-arogenate:2-oxoglutarate aminotransferase (EC 2.6.1.57, 2.6.1.78), encoded by 1256208_._3_._peg_._1841 or 1256208_._3_._peg_._2648.
- Anthranilate + PRPP → PPi + H+ + N-5-phosphoribosyl-anthranilate in the cytosol. N-(5-Phospho-D-ribosyl)anthranilate:pyrophosphate phosphoribosyl-transferase (EC 2.4.2.18), encoded by 1256208_._3_._peg_._1745.
- N-5-phosphoribosyl-anthranilate ⇌ 1-(2-carboxyphenylamino)-1-deoxyribulose 5-phosphate in the cytosol. N-(5-Phospho-beta-D-ribosyl)anthranilate ketol-isomerase (EC 5.3.1.24), encoded by 1256208_._3_._peg_._2634.
- H+ + 1-(2-carboxyphenylamino)-1-deoxyribulose 5-phosphate → H2O + CO2 + Indoleglycerol phosphate in the cytosol. 1-(2-Carboxyphenylamino)-1-deoxy-D-ribulose-5-phosphate carboxy-lyase(cyclizing) (EC 4.1.1.48), encoded by 1256208_._3_._peg_._1744.
- Indoleglycerol phosphate ⇌ Glyceraldehyde3-phosphate + indol in the cytosol. (1S,2R)-1-C-(indol-3-yl)glycerol 3-phosphate D-glyceraldehyde-3-phosphate-lyase (EC 4.1.2.8, 4.2.1.20), encoded by (1256208_._3_._peg_._2631 or 1256208_._3_._peg_._2632) and 1256208_._3_._peg_._2633.
- L-Serine + indol → H2O + L-Tryptophan in the cytosol. L-serine hydro-lyase (adding indole; L-tryptophan-forming) (EC 4.2.1.122, 4.2.1.20), encoded by (1256208_._3_._peg_._2631 or 1256208_._3_._peg_._2632) and 1256208_._3_._peg_._2633.

Genes: 1256208_._3_._peg_._2631, 1256208_._3_._peg_._2632, 1256208_._3_._peg_._2633, 1256208_._3_._peg_._1129, 1256208_._3_._peg_._1130, 1256208_._3_._peg_._1132, 1256208_._3_._peg_._2111, 1256208_._3_._peg_._1841, 1256208_._3_._peg_._2648, 1256208_._3_._peg_._2634, 1256208_._3_._peg_._1745, 1256208_._3_._peg_._1744